Chlorocyclohexane and chlorobenzene degradation in Bacillus cereus (strain B4264)
Subsystem of Path2Models BMID000000141991, a genome-scale metabolic model of Bacillus cereus (strain B4264). It holds 1 reaction and 3 genes.
The model assigns no subsystems; reactions are grouped by the KEGG pathway of their KEGG reaction, so a group may be only a fragment of its pathway. Arrows are two-way because the pipeline did not curate directions.

1. Chloroacetic acid halidohydrolase, EC 3.8.1.10, 3.8.1.2, 3.8.1.3, 3.8.1.9
   H(+) + glycolate + Cl(-) <=> chloroacetate + H2O  (intracellular)
   Genes: BCB4264_A3346 or BCB4264_A5532 or MetaCyc_GI1K_371_MONOMER

Genes: BCB4264_A3346, BCB4264_A5532, MetaCyc_GI1K_371_MONOMER